One subsystem of 1101 (emmaatlls/git_repository_emma), a genome-scale metabolic model of an organism or community that the file does not name: 8 reactions and 10 genes.
The model file names no subsystems; reactions are grouped by the subsystem or pathway that their identifiers have in BiGG, VMH, KEGG or MetaCyc, so a group may be only a fragment of its pathway.

reaction | equation | compartment | EC | gene rule | PMID
Acyl-CoA dehydrogenase (butanoyl-CoA) | Crotonoyl-CoA + H+ + NADH -> Butanoyl-CoA + NAD+ | cytosol | 1.3.1.44, 1.3.1.9, 1.3.99.2 | HAOEBK_00205 or HAOEBK_00577 or HAOEBK_01184 | -
Acyl-CoA dehydrogenase (hexanoyl-CoA) | H+ + Trans-Hex-2-enoyl-CoA + NADH <-> Hexanoyl-CoA (n-C6:0CoA) + NAD+ | cytosol | 1.3.1.44 | HAOEBK_01184 | -
Acyl-CoA dehydrogenase (octanoyl-CoA) | NAD+ + Octanoyl-CoA (n-C8:0CoA) <-> H+ + NADH + Trans-Oct-2-enoyl-CoA | cytosol | 1.3.99.3 | HAOEBK_01184 | -
Fatty acid  CoA ligase  tetradecanoate | ATP + CoA + Tetradecanoate (n-C14:0) -> AMP + Diphosphate + Tetradecanoyl-CoA (n-C14:0CoA) | cytosol | - | HAOEBK_02322 or HAOEBK_02884 or HAOEBK_05337 or HAOEBK_05963 | -
Acyl-CoA dehydrogenase (tetradecanoyl-CoA) | NAD+ + Tetradecanoyl-CoA (n-C14:0CoA) <-> H+ + NADH + Trans-Tetradec-2-enoyl-CoA | cytosol | 1.3.99.3 | HAOEBK_01184 | -
3 hydroxyacyl CoA dehydratase  3 hydroxybutanoyl CoA | (S)-3-Hydroxybutanoyl-CoA <-> (R)-3-Hydroxybutyryl-CoA | cytosol | - | HAOEBK_02370 | -
R hydroxy acyl CoA thioesterase  C40 | (R)-3-Hydroxybutyryl-CoA + H2O -> (R)-3-Hydroxybutanoate + CoA + H+ | cytosol | - | HAOEBK_05697 | -
HBCH | (S)-3-Hydroxybutanoyl-CoA + 4 H+ -> Crotonyl-CoA + H2O | cytosol | - | HAOEBK_03885 | -

Genes: HAOEBK_00205, HAOEBK_00577, HAOEBK_01184, HAOEBK_02322, HAOEBK_02884, HAOEBK_05337, HAOEBK_05963, HAOEBK_02370, HAOEBK_03885, HAOEBK_05697

Subsystem: Fatty Acid Degradation